Lactobacillus sp. UMNPBX13 (Tjmoutinho/Lactobacillus): Nicotinate and nicotinamide metabolism
Organism: Lactobacillus sp. UMNPBX13
12 reactions and 10 genes.
The model file names no subsystems; reactions are grouped by the subsystem or pathway that their identifiers have in BiGG, VMH, KEGG or MetaCyc, so a group may be only a fragment of its pathway.

- ATP + NAD <=> NADP + ADP + H+ in the cytosol. ATP:NAD+ 2'-phosphotransferase (EC 2.7.1.23), encoded by 2042034_._3_._peg_._1880.
- H2O + Nicotinate ribonucleotide => Phosphate + Nicotinate D-ribonucleoside in the cytosol. Nicotinate D-ribonucleotide phosphohydrolase (EC 3.1.3.5), encoded by 2042034_._3_._peg_._1864.
- Phosphate + Nicotinate D-ribonucleoside <=> H+ + Niacin + Ribose 1-phosphate in the cytosol. Nicotinate D-ribonucleoside:orthophosphate ribosyltransferase (EC 2.4.2.1), encoded by 2042034_._3_._peg_._1208.
- PPi + Nicotinate ribonucleotide <=> PRPP + Niacin in the cytosol. Nicotinate D-ribonucleotide:diphosphate phosphoribosyltransferase (EC 2.4.2.11), encoded by 2042034_._3_._peg_._2060 or 2042034_._3_._peg_._845.
- H+ + PRPP + Quinolinate => CO2 + PPi + Nicotinate ribonucleotide in the cytosol. Nicotinate-nucleotide:pyrophosphate phosphoribosyltransferase (carboxylating) (EC 2.4.2.19), encoded by 2042034_._3_._peg_._621.
- ATP + Nicotinate ribonucleotide <=> PPi + Deamido-NAD in the cytosol. ATP:nicotinamide-nucleotide adenylyltransferase (EC 2.7.7.1, 2.7.7.18), encoded by 2042034_._3_._peg_._512 or 2042034_._3_._peg_._512.
- ATP + NH3 + Deamido-NAD => NAD + PPi + AMP + 2 H+ in the cytosol. deamido-NAD+:ammonia ligase (AMP-forming) (EC 6.3.1.5, 6.3.5.1), encoded by 2042034_._3_._peg_._2059.
- Phosphate + N-Ribosylnicotinamide <=> H+ + Nicotinamide + Ribose 1-phosphate in the cytosol. N-Ribosylnicotinamide:orthophosphate ribosyltransferase (EC 2.4.2.1), encoded by 2042034_._3_._peg_._1208.
- H2O + Nicotinamide => NH3 + Niacin in the cytosol. Nicotinamide amidohydrolase (EC 3.5.1.19, 3.5.1.4), encoded by 2042034_._3_._peg_._846.
- H2O + Nicotinamide ribonucleotide => Phosphate + N-Ribosylnicotinamide in the cytosol. Nicotinamide ribonucleotide phosphohydrolase (EC 3.1.3.5), encoded by 2042034_._3_._peg_._1864.
- ATP + N-Ribosylnicotinamide <=> ADP + H+ + Nicotinamide ribonucleotide in the cytosol. ATP:N-ribosylnicotinamide 5'-phosphotransferase (EC 2.7.1.22), encoded by 2042034_._3_._peg_._1268.
- ATP + Nicotinamide ribonucleotide <=> NAD + PPi in the cytosol. ATP:nicotinamide-nucleotide adenylyltransferase (EC 2.7.7.1, 2.7.7.18), encoded by 2042034_._3_._peg_._512.